Generic genome-scale metabolic model of Homo sapiens (QuantitativeBiology/ai-hackathon-humangem): Transport reactions (part 21 of 22)
Organism: Homo sapiens
4018 reactions and 538 genes.

3697. transport of Ca2+ and K+ (cytosol to extracellular)
   Ca2+ [cytosol] + K+ [cytosol] + 4 Na+ [extracellular] => Ca2+ [extracellular] + K+ [extracellular] + 4 Na+ [cytosol]
   Genes: SLC24A1 or SLC24A4 or SLC24A2 or SLC24A3 or SLC24A5

3698. transport of Ca2+ and Na+ (cytosol to extracellular)
   Ca2+ [cytosol] + 4 Na+ [extracellular] + NH3 [cytosol] => Ca2+ [extracellular] + 4 Na+ [cytosol] + NH3 [extracellular]
   Genes: SLC24A1 or SLC24A2

3699. transport of Li+ (cytosol to extracellular)
   Ca2+ [cytosol] + 4 Li+ [extracellular] => Ca2+ [extracellular] + 4 Li+ [cytosol]
   Genes: SLC8B1

3700. transport of Ca2+ (cytosol to endoplasmic reticulum), SERCA, EC 7.2.2.10
   ATP [cytosol] + 2 Ca2+ [cytosol] + H2O [cytosol] => ADP [cytosol] + 2 Ca2+ [endoplasmic reticulum] + H+ [cytosol] + Pi [cytosol]
   Genes: ATP2A1 or ATP2A2 or ATP2A3
   Evidence: PMID 15189143, 7876199

3701. transport of Ca2+ (endoplasmic reticulum to cytosol)
   Ca2+ [endoplasmic reticulum] => Ca2+ [cytosol]
   Genes: ITPR1 or ITPR2 or ITPR3 or RYR1 or RYR2 or RYR3 or TMCO1
   Evidence: PMID 25555684, 27212239

3702. transport of Ca2+ (cytosol to Golgi apparatus), SERCA, EC 7.2.2.10
   ATP [cytosol] + 2 Ca2+ [cytosol] + H2O [cytosol] => ADP [cytosol] + 2 Ca2+ [Golgi apparatus] + H+ [cytosol] + Pi [cytosol]
   Genes: ATP2A1 or ATP2A2 or ATP2A3
   Evidence: PMID 15590060, 20439740

3703. transport of Ca2+ (Golgi apparatus to cytosol)
   Ca2+ [Golgi apparatus] => Ca2+ [cytosol]
   Genes: ITPR1 or ITPR2 or ITPR3 or RYR1 or RYR2 or RYR3
   Evidence: PMID 9736609, 20439740

3704. transport of Ca2+ (cytosol to Golgi apparatus), SPCA, EC 7.2.2.10
   ATP [cytosol] + Ca2+ [cytosol] + H2O [cytosol] => ADP [cytosol] + Ca2+ [Golgi apparatus] + H+ [cytosol] + Pi [cytosol]
   Genes: ATP2C1 or ATP2C2
   Evidence: PMID 15590060, 15831496, 20439740

3705. Cholesterol Intracellular Transport
   cholesterol [endoplasmic reticulum] <=> cholesterol [mitochondria]
   Evidence: PMID 12370263, 12770731

3706. transport of cholesterol (cytosol to mitochondria)
   cholesterol [cytosol] <=> cholesterol [mitochondria]

3707. transport of cholesterol (lysosome to mitochondria)
   cholesterol [lysosome] <=> cholesterol [mitochondria]
   Genes: STARD3

3708. transport of glycerol (cytosol to extracellular)
   glycerol [cytosol] <=> glycerol [extracellular]
   Genes: AQP7 or AQP3
   Evidence: PMID 9124577

3709. Water And Glycerol Transport by Aqp
   glycerol [extracellular] + H2O [extracellular] <=> glycerol [cytosol] + H2O [cytosol]
   Genes: AQP9 or AQP10 or AQP7 or AQP3

3710. transport of glycerol (cytosol to mitochondria)
   glycerol [cytosol] <=> glycerol [mitochondria]
   Evidence: PMID 9124577

3711. transport of PE-LD pool (cytosol to extracellular)
   ATP [cytosol] + H2O [cytosol] + PE-LD pool [cytosol] => ADP [cytosol] + H+ [cytosol] + PE-LD pool [extracellular] + Pi [cytosol]
   Evidence: PMID 12663868, 16622704, 17404808

3712. Phosphatidylethanolamine Flippase, EC 7.6.2.1
   ATP [cytosol] + H2O [cytosol] + PE-LD pool [extracellular] => ADP [cytosol] + H+ [cytosol] + PE-LD pool [cytosol] + Pi [cytosol]
   Genes: ABCB4 or ATP8A1 or ATP10A
   Evidence: PMID 10198212, 10856717, 11353404

3713. Phosphatidylethanolamine Flippase, EC 7.6.2.1
   ATP [cytosol] + H2O [cytosol] + PE-LD pool [cytosol] => ADP [cytosol] + H+ [cytosol] + PE-LD pool [mitochondria] + Pi [cytosol]
   Genes: ATP8A1 or ATP10A
   Evidence: PMID 10198212, 10856717, 11353404

3714. transport of PE-LD pool (cytosol to mitochondria)
   PE-LD pool [cytosol] <=> PE-LD pool [mitochondria]

3715. Phosphatidylethanolamine Transport, EC 2.3.1.12
   PE-LD pool [extracellular] <=> PE-LD pool [cytosol]
   Evidence: PMID 11591435, 12814641, 15599942, 1679347, 7487879, 8188243

3716. transport of PE-LD pool (cytosol to Golgi apparatus)
   PE-LD pool [cytosol] <=> PE-LD pool [Golgi apparatus]

3717. Transport of Iron (Fe2+), Mitochondrial
   Fe2+ [cytosol] + H+ [inner mitochondria] => Fe2+ [mitochondria] + H+ [mitochondria]
   Evidence: PMID 10383398, 12755454

3718. transport of leukotriene E4 (cytosol to extracellular)
   leukotriene E4 [cytosol] <=> leukotriene E4 [extracellular]
   Genes: SLC22A10
   Evidence: PMID 12883891, 12856180, 11023036, 1554704, 18021224, 4553030, 793184, 8725559, 8781017, 12739169

3719. transport of leukotriene E4 (cytosol to nucleus)
   leukotriene E4 [cytosol] <=> leukotriene E4 [nucleus]

3720. transport of leukotriene A4 (cytosol to nucleus)
   leukotriene A4 [cytosol] <=> leukotriene A4 [nucleus]

3721. transport of leukotriene B4 (cytosol to peroxisome)
   leukotriene B4 [cytosol] <=> leukotriene B4 [peroxisome]

3722. transport of leukotriene E4 (cytosol to peroxisome)
   leukotriene E4 [cytosol] => leukotriene E4 [peroxisome]

3723. Transport of Thromboxane B2
   thromboxane B2 [cytosol] <=> thromboxane B2 [endoplasmic reticulum]

3724. transport of cholesterol (cytosol to endoplasmic reticulum)
   cholesterol [cytosol] <=> cholesterol [endoplasmic reticulum]

3725. transport of cholesterol (cytosol to endoplasmic reticulum)
   ATP [endoplasmic reticulum] + cholesterol [endoplasmic reticulum] + H2O [endoplasmic reticulum] => ADP [endoplasmic reticulum] + cholesterol [cytosol] + H+ [endoplasmic reticulum] + Pi [endoplasmic reticulum]
   Evidence: PMID 15209530

3726. transport of cholesterol (cytosol to extracellular)
   ATP [cytosol] + cholesterol [cytosol] + H2O [cytosol] => ADP [cytosol] + cholesterol [extracellular] + H+ [cytosol] + Pi [cytosol]
   Genes: (ABCG5 and ABCG8) or ABCA1 or ABCG1
   Evidence: PMID 12663868, 16622704, 17404808

3727. transport of cholesterol (cytosol to Golgi apparatus)
   cholesterol [cytosol] <=> cholesterol [Golgi apparatus]
   Genes: HDLBP or NPC1

3728. transport of cholesterol (cytosol to Golgi apparatus)
   ATP [cytosol] + cholesterol [Golgi apparatus] + H2O [cytosol] => ADP [cytosol] + cholesterol [cytosol] + H+ [cytosol] + Pi [cytosol]
   Genes: ABCA1

3729. transport of cholesterol (cytosol to lysosome)
   cholesterol [cytosol] <=> cholesterol [lysosome]
   Genes: HDLBP or NPC1

3730. transport of cholesterol (lysosome to endoplasmic reticulum)
   cholesterol [lysosome] <=> cholesterol [endoplasmic reticulum]

3731. ATP-Binding Cassette (ABC) Tcdb:3.A.1.204.5
   ATP [endoplasmic reticulum] + cholesterol [endoplasmic reticulum] + H2O [endoplasmic reticulum] => ADP [endoplasmic reticulum] + cholesterol [extracellular] + H+ [endoplasmic reticulum] + Pi [endoplasmic reticulum]
   Genes: ABCG5 and ABCG8
   Evidence: PMID 15209530

3732. 3'-phosphoadenylyl-sulfate:cholesterol sulfotransferase, EC 2.8.2.2
   cholesterol + PAPS => cholesterol-sulfate + H+ + PAP  (cytosol)
   Genes: SULT2B1 or SULT1A3

3733. transport of cholesterol-sulfate (cytosol to endoplasmic reticulum)
   cholesterol-sulfate [cytosol] <=> cholesterol-sulfate [endoplasmic reticulum]

3734. Transport of Cholesterol Sulfate, Extracellular Space, within Lipoproteins
   cholesterol-sulfate [cytosol] => cholesterol-sulfate [extracellular]
   Evidence: PMID 10998465

3735. Transport of pristanoyl-CoA, Peroxisomal
   pristanoyl-CoA [peroxisome] <=> pristanoyl-CoA [cytosol]

3736. Transport of Pristanoylcoa from Cytosol to Peroxisomes
   ATP [cytosol] + H2O [cytosol] + pristanoyl-CoA [cytosol] => ADP [cytosol] + H+ [cytosol] + Pi [cytosol] + pristanoyl-CoA [peroxisome]
   Genes: ABCD3
   Evidence: PMID 11356164

3737. Phosphatidylserine Scramblase
   PS-LD pool [cytosol] <=> PS-LD pool [Golgi apparatus]
   Evidence: PMID 10856717

3738. Phosphatidylserine Flippase
   ATP [cytosol] + H2O [cytosol] + PS-LD pool [extracellular] => ADP [cytosol] + H+ [cytosol] + Pi [cytosol] + PS-LD pool [cytosol]
   Genes: ATP8A1 or ATP10A
   Evidence: PMID 10198212, 10856717, 11353404

3739. Phosphatidylserine Flippase
   ATP [cytosol] + H2O [cytosol] + PS-LD pool [cytosol] => ADP [cytosol] + H+ [cytosol] + Pi [cytosol] + PS-LD pool [mitochondria]
   Genes: ATP8A1 or ATP10A
   Evidence: PMID 10198212, 10856717, 11353404

3740. Transport of Phosphatidylserine, EC 2.7.8.8
   PS-LD pool [extracellular] <=> PS-LD pool [cytosol]

3741. Phosphatidylserine Transport by ABCa1
   ATP [cytosol] + H2O [cytosol] + PS-LD pool [cytosol] => ADP [cytosol] + H+ [cytosol] + Pi [cytosol] + PS-LD pool [extracellular]
   Genes: ABCA1

3742. transport of 7alpha-hydroxycholest-4-en-3-one (cytosol to endoplasmic reticulum)
   7alpha-hydroxycholest-4-en-3-one [cytosol] <=> 7alpha-hydroxycholest-4-en-3-one [endoplasmic reticulum]
   Evidence: PMID 12543708

3743. Active Transport
   7alpha-hydroxycholest-4-en-3-one [endoplasmic reticulum] + ATP [endoplasmic reticulum] + H2O [endoplasmic reticulum] => 7alpha-hydroxycholest-4-en-3-one [cytosol] + ADP [endoplasmic reticulum] + H+ [endoplasmic reticulum] + Pi [endoplasmic reticulum]
   Evidence: PMID 12543708

3744. Transport of 7Alpha-Hydroxycholest-4-En-3-One, Active Transport
   7alpha-hydroxycholest-4-en-3-one [cytosol] + ATP [cytosol] + H2O [cytosol] => 7alpha-hydroxycholest-4-en-3-one [extracellular] + ADP [cytosol] + H+ [cytosol] + Pi [cytosol]
   Genes: ABCB11 or ABCC3 or ABCC11
   Evidence: PMID 19498215

3745. Transport of 7Alpha-Hydroxycholest-4-En-3-One, Sodium Symport
   7alpha-hydroxycholest-4-en-3-one [cytosol] + Na+ [cytosol] <=> 7alpha-hydroxycholest-4-en-3-one [extracellular] + Na+ [extracellular]
   Genes: SLC10A1
   Evidence: PMID 19498215

3746. Ribose Transport in via Proton Symporter
   H+ [extracellular] + ribose [extracellular] => H+ [cytosol] + ribose [cytosol]
   Evidence: PMID 15234337

3747. transport of ribose (cytosol to extracellular)
   ribose [cytosol] <=> ribose [extracellular]
   Evidence: PMID 15234337

3748. Thiamine Transport in via Proton Symport, Mitochondrial, EC 2.3.1.21
   H+ [inner mitochondria] + thiamin [cytosol] => H+ [mitochondria] + thiamin [mitochondria]
   Evidence: PMID 12014993

3749. Vitamin D3 Transport from Mitochondria
   vitamin D3 [mitochondria] <=> vitamin D3 [cytosol]

3750. transport of vitamin D3 (cytosol to mitochondria)
   H+ [inner mitochondria] + vitamin D3 [cytosol] => H+ [mitochondria] + vitamin D3 [mitochondria]

3751. transport of vitamin D3 (cytosol to extracellular)
   vitamin D3 [cytosol] => vitamin D3 [extracellular]

3752. transport of calcitriol (cytosol to mitochondria)
   calcitriol [cytosol] <=> calcitriol [mitochondria]

3753. calcitriol,adrenodoxin:oxygen oxidoreductase (24-hydroxylating), EC 1.14.15.16
   calcitriol + H+ + NADPH + O2 => calcitetrol + H2O + NADP+  (mitochondria)
   Genes: CYP24A1

3754. transport of fructose (cytosol to extracellular)
   fructose [cytosol] <=> fructose [extracellular]
   Genes: SLC2A9 or SLC2A11 or SLC2A8 or SLC2A5 or SLC2A2 or SLC2A7
   Evidence: PMID 12750891

3755. transport of fructose (cytosol to extracellular)
   fructose [extracellular] + Na+ [extracellular] => fructose [cytosol] + Na+ [cytosol]
   Genes: SLC5A9

3756. transport of 5-aminolevulinate (cytosol to mitochondria)
   5-aminolevulinate [cytosol] <=> 5-aminolevulinate [mitochondria]

3757. transport of inositol (cytosol to endoplasmic reticulum)
   inositol [cytosol] => inositol [endoplasmic reticulum]
   Evidence: PMID 10785372, 1313850, 1992775, 3085711, 7822436, 8240303

3758. transport of inositol (cytosol to extracellular)
   inositol [cytosol] <=> inositol [extracellular]
   Genes: SLC2A13
   Evidence: PMID 10785372, 1313850, 1992775, 3085711, 7822436, 8240303

3759. transport of inositol (cytosol to extracellular)
   inositol [extracellular] + Na+ [extracellular] => inositol [cytosol] + Na+ [cytosol]
   Genes: SLC5A3

3760. transport of inositol (cytosol to extracellular)
   inositol [extracellular] + 2 Na+ [extracellular] => inositol [cytosol] + 2 Na+ [cytosol]
   Genes: SLC5A11 or SLC5A3

3761. transport of inositol (cytosol to extracellular)
   H+ [extracellular] + inositol [extracellular] => H+ [cytosol] + inositol [cytosol]
   Genes: SLC2A13

3762. transport of thymidine (cytosol to extracellular)
   Na+ [extracellular] + thymidine [extracellular] => Na+ [cytosol] + thymidine [cytosol]
   Genes: SLC28A1
   Evidence: PMID 12856181, 10772724

3763. transport of thymidine (cytosol to mitochondria)
   thymidine [cytosol] <=> thymidine [mitochondria]
   Genes: SLC29A1
   Evidence: PMID 12838422, 12006583, 14747464, 16595656, 17187757, 17279066, 7479738

3764. transport of thymidine (cytosol to extracellular)
   thymidine [cytosol] <=> thymidine [extracellular]
   Genes: SLC29A1 or SLC29A2
   Evidence: PMID 12838422, 12006583, 14747464, 16595656, 17187757, 17279066, 7479738

3765. transport of thymidine (cytosol to extracellular)
   2 Na+ [extracellular] + thymidine [extracellular] => 2 Na+ [cytosol] + thymidine [cytosol]
   Genes: SLC28A3
   Evidence: PMID 12856181

3766. transport of thymidine (cytosol to lysosome)
   thymidine [cytosol] <=> thymidine [lysosome]
   Genes: SLC29A3

3767. Thymidine Transport in via Proton Symport Reversible
   H+ [extracellular] + thymidine [extracellular] <=> H+ [cytosol] + thymidine [cytosol]
   Genes: SLC28A3

3768. transport of nicotinate (cytosol to extracellular)
   nicotinate [cytosol] <=> nicotinate [extracellular]
   Evidence: PMID 17928533

3769. Transport of Nicotinate
   H+ [extracellular] + nicotinate [extracellular] => H+ [cytosol] + nicotinate [cytosol]
   Genes: SLC22A13
   Evidence: PMID 18411268, 15728713

3770. Nicotinate Transport by Smct1
   Na+ [extracellular] + nicotinate [extracellular] <=> Na+ [cytosol] + nicotinate [cytosol]
   Genes: SLC5A8

3771. transport of creatine (cytosol to extracellular)
   creatine [cytosol] <=> creatine [extracellular]
   Genes: SLC6A8 or SLC16A9
   Evidence: PMID 11165387, 12110547, 12145274, 15918910, 3896131, 9386672

3772. transport of creatine (cytosol to extracellular)
   creatine [extracellular] + 2 Na+ [extracellular] => creatine [cytosol] + 2 Na+ [cytosol]
   Genes: SLC6A8

3773. transport of creatine (cytosol to mitochondria)
   creatine [cytosol] => creatine [mitochondria]

3774. transport of deoxyguanosine (cytosol to mitochondria)
   deoxyguanosine [cytosol] => deoxyguanosine [mitochondria]
   Genes: SLC29A1 or SLC29A2
   Evidence: PMID 12006583, 16595656, 17187757, 3566277

3775. transport of histamine (cytosol to extracellular)
   histamine [cytosol] <=> histamine [extracellular]
   Genes: SLC22A2 or SLC22A3 or SLC22A1
   Evidence: PMID 12883891

3776. S-Adenosyl-L-Methionine:Histamine N-Tele-Methyltransferase, Extracellular
   histamine + SAM => H+ + N-methylhistamine + SAH  (extracellular)
   Genes: HNMT
   Evidence: PMID 12358773

3777. transport of cytidine (cytosol to extracellular)
   cytidine [cytosol] <=> cytidine [extracellular]
   Genes: SLC29A1 or SLC29A2
   Evidence: PMID 12838422, 12006583, 14747464, 16595656, 17187757, 17279066, 7479738

3778. transport of cytidine (cytosol to extracellular)
   cytidine [extracellular] + Na+ [extracellular] => cytidine [cytosol] + Na+ [cytosol]
   Genes: SLC28A1
   Evidence: PMID 12856181, 10772724

3779. transport of cytidine (cytosol to lysosome)
   cytidine [cytosol] <=> cytidine [lysosome]
   Genes: SLC29A3

3780. transport of cytidine (cytosol to mitochondria)
   cytidine [cytosol] <=> cytidine [mitochondria]
   Genes: SLC29A1

3781. transport of cytidine (cytosol to nucleus)
   cytidine [cytosol] <=> cytidine [nucleus]

3782. Cytidine Transport in via Proton Symport, Reversible
   cytidine [extracellular] + H+ [extracellular] <=> cytidine [cytosol] + H+ [cytosol]
   Genes: SLC28A3

3783. transport of cytidine (cytosol to extracellular)
   cytidine [extracellular] + 2 Na+ [extracellular] => cytidine [cytosol] + 2 Na+ [cytosol]
   Genes: SLC28A3
   Evidence: PMID 12856181

3784. transport of deoxyuridine (cytosol to extracellular)
   deoxyuridine [cytosol] <=> deoxyuridine [extracellular]
   Genes: SLC29A1 or SLC29A2
   Evidence: PMID 12838422, 12006583, 14747464, 16595656, 17187757, 17279066, 7479738

3785. transport of deoxyuridine (cytosol to extracellular)
   deoxyuridine [extracellular] + Na+ [extracellular] => deoxyuridine [cytosol] + Na+ [cytosol]
   Genes: SLC28A2 or SLC28A1 or SLC28A3
   Evidence: PMID 12856181, 10772724

3786. transport of deoxyuridine (cytosol to nucleus)
   deoxyuridine [cytosol] <=> deoxyuridine [nucleus]

3787. transport of deoxyuridine (cytosol to extracellular)
   deoxyuridine [extracellular] + 2 Na+ [extracellular] => deoxyuridine [cytosol] + 2 Na+ [cytosol]
   Genes: SLC28A3
   Evidence: PMID 12856181

3788. transport of spermine (cytosol to extracellular)
   spermine [cytosol] <=> spermine [extracellular]
   Genes: SLC22A1
   Evidence: PMID 1526979

3789. Spermine Transport via Proton Antiport
   H+ [cytosol] + spermine [extracellular] <=> H+ [extracellular] + spermine [cytosol]
   Evidence: PMID 21749716

3790. transport of spermine (cytosol to peroxisome)
   spermine [cytosol] <=> spermine [peroxisome]
   Genes: PXMP2
   Evidence: PMID 19352492
   Note: PXMP2 forms a non-selective pore in the peroxisomal membrane; Pxmp2-/- mice keep part of this permeability (PMID:19352492)

3791. transport of ascorbate (cytosol to extracellular)
   ascorbate [extracellular] + Na+ [extracellular] => ascorbate [cytosol] + Na+ [cytosol]
   Genes: SLC23A2 or SLC23A1
   Evidence: PMID 14977409

3792. transport of ascorbate (cytosol to extracellular)
   ascorbate [cytosol] <=> ascorbate [extracellular]

3793. transport of ascorbate (cytosol to extracellular)
   ascorbate [extracellular] + 2 Na+ [extracellular] => ascorbate [cytosol] + 2 Na+ [cytosol]
   Genes: SLC23A2 or SLC23A1
   Evidence: PMID 12845532

3794. Transport of L-Ascorbate by Svct1 Or Svct2 Transporter
   ascorbate [extracellular] + ATP [cytosol] + H2O [cytosol] + 2 Na+ [extracellular] => ADP [cytosol] + ascorbate [cytosol] + H+ [cytosol] + 2 Na+ [cytosol] + Pi [cytosol]
   Genes: SLC23A2 or SLC23A1
   Evidence: PMID 18094143, 11396616, 17222174
   Note: https://doi.org/10.1258/000456306775141713 chapter 19, page 395-398

3795. transport of uridine (cytosol to extracellular)
   uridine [cytosol] <=> uridine [extracellular]
   Genes: SLC29A1 or SLC29A2
   Evidence: PMID 12838422, 12006583, 14747464, 16595656, 17187757, 17279066, 7479738

3796. transport of uridine (cytosol to extracellular)
   Na+ [extracellular] + uridine [extracellular] => Na+ [cytosol] + uridine [cytosol]
   Genes: SLC28A2 or SLC28A1
   Evidence: PMID 12856181, 10772724

3797. transport of uridine (cytosol to lysosome)
   uridine [cytosol] <=> uridine [lysosome]
   Genes: SLC29A3

3798. transport of uridine (cytosol to mitochondria)
   uridine [cytosol] <=> uridine [mitochondria]
   Genes: SLC29A1

3799. transport of uridine (cytosol to nucleus)
   uridine [cytosol] <=> uridine [nucleus]

3800. Uridine Transport in via Proton Symport Reversible
   H+ [extracellular] + uridine [extracellular] <=> H+ [cytosol] + uridine [cytosol]
   Genes: SLC28A3

3801. transport of uridine (cytosol to extracellular)
   2 Na+ [extracellular] + uridine [extracellular] => 2 Na+ [cytosol] + uridine [cytosol]
   Genes: SLC28A3
   Evidence: PMID 12856181

3802. transport of deoxyadenosine (cytosol to extracellular)
   deoxyadenosine [extracellular] + Na+ [extracellular] => deoxyadenosine [cytosol] + Na+ [cytosol]
   Genes: SLC28A1
   Evidence: PMID 12856181, 10772724

3803. transport of deoxyadenosine (cytosol to extracellular)
   deoxyadenosine [cytosol] <=> deoxyadenosine [extracellular]
   Genes: SLC29A1 or SLC29A2
   Evidence: PMID 12838422, 12006583, 14747464, 16595656, 17187757, 17279066, 7479738

3804. transport of deoxyadenosine (cytosol to extracellular)
   deoxyadenosine [extracellular] + 2 Na+ [extracellular] => deoxyadenosine [cytosol] + 2 Na+ [cytosol]
   Genes: SLC28A3
   Evidence: PMID 12856181

3805. transport of deoxycytidine (cytosol to extracellular)
   deoxycytidine [extracellular] + Na+ [extracellular] => deoxycytidine [cytosol] + Na+ [cytosol]
   Genes: SLC28A1
   Evidence: PMID 12856181, 10772724

3806. transport of deoxycytidine (cytosol to extracellular)
   deoxycytidine [cytosol] <=> deoxycytidine [extracellular]
   Genes: SLC29A1 or SLC29A2
   Evidence: PMID 12838422, 12006583, 14747464, 16595656, 17187757, 17279066, 7479738

3807. transport of deoxycytidine (cytosol to extracellular)
   deoxycytidine [extracellular] + 2 Na+ [extracellular] => deoxycytidine [cytosol] + 2 Na+ [cytosol]
   Genes: SLC28A3
   Evidence: PMID 12856181

3808. transport of deoxycytidine (cytosol to mitochondria)
   deoxycytidine [cytosol] <=> deoxycytidine [mitochondria]
   Genes: SLC29A1 or SLC29A2
   Evidence: PMID 12838422, 12006583, 14747464, 16595656, 17187757, 17279066, 7479738

3809. transport of deoxycytidine (cytosol to nucleus)
   deoxycytidine [cytosol] <=> deoxycytidine [nucleus]

3810. transport of deoxyguanosine (cytosol to extracellular)
   deoxyguanosine [extracellular] + Na+ [extracellular] => deoxyguanosine [cytosol] + Na+ [cytosol]
   Genes: SLC28A2
   Evidence: PMID 12856181, 10772724

3811. transport of deoxyguanosine (cytosol to extracellular)
   deoxyguanosine [cytosol] <=> deoxyguanosine [extracellular]
   Genes: SLC29A1 or SLC29A2
   Evidence: PMID 12838422, 12006583, 14747464, 16595656, 17187757, 17279066, 7479738

3812. transport of deoxyguanosine (cytosol to extracellular)
   deoxyguanosine [extracellular] + 2 Na+ [extracellular] => deoxyguanosine [cytosol] + 2 Na+ [cytosol]
   Genes: SLC28A3
   Evidence: PMID 12856181

3813. transport of Fe2+ (cytosol to mitochondria)
   Fe2+ [cytosol] => Fe2+ [mitochondria]
   Genes: SLC25A37 or SLC25A28

3814. transport of N-acetylneuraminate (cytosol to nucleus)
   N-acetylneuraminate [cytosol] <=> N-acetylneuraminate [nucleus]

3815. transport of Fe2+ (cytosol to extracellular)
   Fe2+ [extracellular] + H+ [extracellular] => Fe2+ [cytosol] + H+ [cytosol]
   Genes: SLC11A1 or SLC11A2 or SLC40A1
   Evidence: PMID 14530970

3816. transport of Fe2+ (cytosol to extracellular)
   Fe2+ [cytosol] => Fe2+ [extracellular]
   Genes: SLC40A1

3817. transport of zinc (cytosol to extracellular)
   H+ [extracellular] + zinc [extracellular] => H+ [cytosol] + zinc [cytosol]
   Genes: SLC39A14 or SLC11A2 or SLC39A8 or SLC39A5 or SLC39A6 or SLC39A3 or SLC39A1 or SLC39A4 or SLC39A2 or SLC39A10
   Evidence: PMID 14530970

3818. transport of zinc (cytosol to extracellular)
   zinc [cytosol] => zinc [extracellular]
   Genes: SLC30A1
   Evidence: PMID 12748859

3819. transport of zinc (cytosol to Golgi apparatus)
   zinc [cytosol] => zinc [Golgi apparatus]
   Genes: SLC30A6 or SLC30A7

3820. transport of zinc (cytosol to endoplasmic reticulum)
   zinc [cytosol] <=> zinc [endoplasmic reticulum]
   Genes: SLC39A7

3821. transport of thiamin (cytosol to extracellular)
   H+ [extracellular] + thiamin [extracellular] => H+ [cytosol] + thiamin [cytosol]
   Genes: SLC19A2 or SLC19A3
   Evidence: PMID 14770311

3822. Transport of Thiamine
   ATP [cytosol] + H2O [cytosol] + thiamin [cytosol] => ADP [cytosol] + H+ [cytosol] + Pi [cytosol] + thiamin [extracellular]
   Evidence: PMID 10964259, 8254515
   Note: https://doi.org/10.1258/000456306775141713 chapter 11, page 275

3823. Thiamine Transprot (Passive - Red Blood Cell)
   thiamin [extracellular] <=> thiamin [cytosol]
   Evidence: PMID 21749716

3824. Thiamine Transport in via Proton Antiport
   H+ [cytosol] + thiamin [extracellular] <=> H+ [extracellular] + thiamin [cytosol]
   Genes: SLC19A2 or SLC19A3

3825. transport of noradrenaline (cytosol to extracellular)
   noradrenaline [cytosol] <=> noradrenaline [extracellular]
   Genes: SLC22A2 or SLC22A3 or SLC29A4 or SLC22A1
   Evidence: PMID 12883891

3826. transport of noradrenaline (cytosol to extracellular)
   2 Na+ [extracellular] + noradrenaline [extracellular] => 2 Na+ [cytosol] + noradrenaline [cytosol]
   Genes: SLC6A2 or SLC6A3

3827. transport of noradrenaline (cytosol to extracellular)
   2 ATP [cytosol] + 2 H2O [cytosol] + 3 noradrenaline [cytosol] => 2 ADP [cytosol] + 2 H+ [cytosol] + 3 noradrenaline [extracellular] + 2 Pi [cytosol]
   Genes: SLC18A1 or SLC18A2

3828. transport of noradrenaline (cytosol to extracellular)
   Na+ [extracellular] + noradrenaline [extracellular] => Na+ [cytosol] + noradrenaline [cytosol]
   Genes: SLC6A2 or SLC6A3

3829. transport of serotonin (cytosol to extracellular)
   serotonin [cytosol] <=> serotonin [extracellular]
   Genes: SLC22A2 or SLC22A3 or SLC29A4 or SLC22A1
   Evidence: PMID 12883891

3830. transport of serotonin (cytosol to extracellular)
   2 K+ [cytosol] + 2 Na+ [extracellular] + serotonin [extracellular] => 2 K+ [extracellular] + 2 Na+ [cytosol] + serotonin [cytosol]
   Genes: SLC6A4

3831. Serotonin Transport by Ent4
   H+ [extracellular] + serotonin [extracellular] <=> H+ [cytosol] + serotonin [cytosol]
   Genes: SLC29A4

3832. transport of serotonin (cytosol to extracellular)
   Na+ [extracellular] + serotonin [extracellular] => Na+ [cytosol] + serotonin [cytosol]

3833. transport of LTD4 (cytosol to extracellular)
   LTD4 [cytosol] <=> LTD4 [extracellular]
   Evidence: PMID 12883891, 12856180, 11023036, 1554704, 18021224, 4553030, 793184, 8725559, 8781017, 12739169

3834. transport of thromboxane B2 (cytosol to extracellular)
   thromboxane B2 [cytosol] <=> thromboxane B2 [extracellular]
   Genes: SLC22A10
   Evidence: PMID 12883891, 12856180, 11023036, 1554704, 18021224, 4553030, 793184, 8725559, 8781017, 12739169

3835. transport of leukotriene A4 (cytosol to extracellular)
   leukotriene A4 [cytosol] <=> leukotriene A4 [extracellular]
   Genes: SLC22A10
   Evidence: PMID 12883891, 12856180, 11023036, 1554704, 18021224, 4553030, 793184, 8725559, 8781017, 12739169

3836. transport of leukotriene B4 (cytosol to extracellular)
   leukotriene B4 [cytosol] <=> leukotriene B4 [extracellular]
   Genes: SLC22A10
   Evidence: PMID 12883891, 12856180, 11023036, 1554704, 18021224, 4553030, 793184, 8725559, 8781017, 12739169

3837. transport of leukotriene F4 (cytosol to extracellular)
   leukotriene F4 [cytosol] <=> leukotriene F4 [extracellular]
   Genes: SLC22A10
   Evidence: PMID 12883891, 12856180, 11023036, 1554704, 18021224, 4553030, 793184, 8725559, 8781017, 12739169

3838. transport of reverse triiodthyronine (cytosol to extracellular)
   reverse triiodthyronine [cytosol] <=> reverse triiodthyronine [extracellular]
   Genes: SLCO4A1 or SLCO1B1 or SLCO1C1
   Evidence: PMID 12883891, 12856180, 11023036, 1554704, 18021224, 4553030, 793184, 8725559, 8781017, 12739169

3839. transport of prostaglandin A1 (cytosol to extracellular)
   prostaglandin A1 [cytosol] <=> prostaglandin A1 [extracellular]
   Genes: SLC22A10
   Evidence: PMID 12883891, 12856180, 11023036, 1554704, 18021224, 4553030, 793184, 8725559, 8781017, 12739169

3840. transport of prostaglandin B1 (cytosol to extracellular)
   prostaglandin B1 [cytosol] <=> prostaglandin B1 [extracellular]
   Genes: SLC22A10
   Evidence: PMID 12883891, 12856180, 11023036, 1554704, 18021224, 4553030, 793184, 8725559, 8781017, 12739169

3841. transport of prostaglandin B2 (cytosol to extracellular)
   prostaglandin B2 [cytosol] <=> prostaglandin B2 [extracellular]
   Genes: SLC22A10
   Evidence: PMID 12883891, 12856180, 11023036, 1554704, 18021224, 4553030, 793184, 8725559, 8781017, 12739169

3842. transport of prostaglandin C1 (cytosol to extracellular)
   prostaglandin C1 [cytosol] <=> prostaglandin C1 [extracellular]
   Genes: SLC22A10
   Evidence: PMID 12883891, 12856180, 11023036, 1554704, 18021224, 4553030, 793184, 8725559, 8781017, 12739169

3843. transport of prostaglandin C2 (cytosol to extracellular)
   prostaglandin C2 [cytosol] <=> prostaglandin C2 [extracellular]
   Genes: SLC22A10
   Evidence: PMID 12883891, 12856180, 11023036, 1554704, 18021224, 4553030, 793184, 8725559, 8781017, 12739169

3844. transport of prostaglandin D1 (cytosol to extracellular)
   prostaglandin D1 [cytosol] <=> prostaglandin D1 [extracellular]
   Genes: SLC22A10
   Evidence: PMID 12883891, 12856180, 11023036, 1554704, 18021224, 4553030, 793184, 8725559, 8781017, 12739169

3845. transport of deoxyinosine (cytosol to extracellular)
   deoxyinosine [extracellular] + Na+ [extracellular] => deoxyinosine [cytosol] + Na+ [cytosol]
   Genes: SLC28A2 or SLC28A3
   Evidence: PMID 12856181, 10772724

3846. transport of deoxyinosine (cytosol to extracellular)
   deoxyinosine [cytosol] => deoxyinosine [extracellular]
   Genes: SLC29A1 or SLC29A2
   Evidence: PMID 12838422, 12006583, 14747464, 16595656, 17187757, 17279066, 7479738

3847. transport of deoxyinosine (cytosol to extracellular)
   deoxyinosine [extracellular] + 2 Na+ [extracellular] => deoxyinosine [cytosol] + 2 Na+ [cytosol]
   Genes: SLC28A3
   Evidence: PMID 12856181

3848. transport of sulfotaurolithocholate (cytosol to extracellular)
   ATP [cytosol] + H2O [cytosol] + sulfotaurolithocholate [cytosol] => ADP [cytosol] + H+ [cytosol] + Pi [cytosol] + sulfotaurolithocholate [extracellular]
   Genes: ABCC1
   Evidence: PMID 17404808

3849. transport of sulfotaurolithocholate (cytosol to extracellular)
   Na+ [extracellular] + sulfotaurolithocholate [extracellular] => Na+ [cytosol] + sulfotaurolithocholate [cytosol]
   Genes: SLC10A6

3850. Release of B12 by SIMPle Diffusion
   cobamide-coenzyme [cytosol] => cobamide-coenzyme [extracellular]
   Note: https://books.google.se/books/about/Advanced_Nutrition_and_Human_Metabolism.html?id=6CBrPX8oIX8C Sareen S. Gropper, Jack L. Smith, James L. Groff (2009) Advanced nutrition and human metabolism, Wadsworth cengage learning, 5th edition, page 359-360.

3851. Transport of Adenosylcobalamin into the Intestine
   cobamide-coenzyme [extracellular] => cobamide-coenzyme [cytosol]
   Genes: CUBN and CBLIF and AMN
   Evidence: PMID 19832808
   Note: Janos Zempleni, Robert B. Rucker, Donald B. McCormick, John W. Suttie (2007) Handbook of vitamins, CRC press, chapter 13, page 418-422

3852. Transport of Glycylproline by the Apical Pept1 Amino Acid Transporters
   H+ [extracellular] + Glycylproline [extracellular] => H+ [cytosol] + Glycylproline [cytosol]
   Genes: SLC15A1
   Evidence: PMID 7858848, 14965252, 14977407, 10330047

3853. Transport of Glycylproline
   Glycylproline [cytosol] <=> Glycylproline [extracellular]
   Evidence: PMID 24870542

3854. transport of nitrite (cytosol to extracellular)
   nitrite [cytosol] <=> nitrite [extracellular]

3855. Nitrite Dioxide Transport, Assumed Diffusion
   H+ [extracellular] + nitrite [extracellular] <=> H+ [cytosol] + nitrite [cytosol]

3856. Transport of Leucylleucine by the Apical Pept1 Amino Acid Transporters
   H+ [extracellular] + Leucylleucine [extracellular] => H+ [cytosol] + Leucylleucine [cytosol]
   Genes: SLC15A1
   Evidence: PMID 7858848, 14965252, 14977407, 10330047

3857. Transport of Leucylleucine, Reversible
   Leucylleucine [cytosol] <=> Leucylleucine [extracellular]
   Evidence: PMID 24870542

3858. Transport of Prolylglycine by the Apical Pept1 Amino Acid Transporters
   H+ [extracellular] + L-Prolinylglycine [extracellular] => H+ [cytosol] + L-Prolinylglycine [cytosol]
   Genes: SLC15A1
   Evidence: PMID 7858848, 14965252, 14977407, 10330047

3859. Transport of Prolylglycine
   L-Prolinylglycine [cytosol] <=> L-Prolinylglycine [extracellular]
   Evidence: PMID 24870542

3860. transport of N-acetylneuraminate (cytosol to lysosome)
   H+ [cytosol] + N-acetylneuraminate [cytosol] <=> H+ [lysosome] + N-acetylneuraminate [lysosome]
   Genes: SLC17A5

3861. transport of histamine (cytosol to extracellular)
   2 ATP [cytosol] + 2 H2O [cytosol] + 3 histamine [cytosol] => 2 ADP [cytosol] + 2 H+ [cytosol] + 3 histamine [extracellular] + 2 Pi [cytosol]
   Genes: SLC18A1 or SLC18A2

3862. transport of D-aspartate (cytosol to extracellular)
   D-aspartate [extracellular] + H+ [extracellular] + K+ [cytosol] + 3 Na+ [extracellular] => D-aspartate [cytosol] + H+ [cytosol] + K+ [extracellular] + 3 Na+ [cytosol]
   Genes: SLC1A3 or SLC1A6 or SLC1A1 or SLC1A2 or SLC1A7

3863. transport of D-aspartate (cytosol to peroxisome)
   D-aspartate [cytosol] <=> D-aspartate [peroxisome]
   Genes: PXMP2
   Evidence: PMID 19352492
   Note: PXMP2 forms a non-selective pore in the peroxisomal membrane; Pxmp2-/- mice keep part of this permeability (PMID:19352492)

3864. D-Aspartate Transport, Extracellular
   D-aspartate [cytosol] <=> D-aspartate [extracellular]
   Note: D-aspartate may exit by diffusion or require specific transporters.

3865. Transport of Vitamin K into Lymph
   phylloquinone [cytosol] => phylloquinone [extracellular]
   Evidence: PMID 18841274

3866. transport of phylloquinone (cytosol to extracellular)
   ATP [cytosol] + H2O [cytosol] + phylloquinone [extracellular] => ADP [cytosol] + H+ [cytosol] + phylloquinone [cytosol] + Pi [cytosol]

3867. transport of calcitriol (cytosol to nucleus)
   calcitriol [cytosol] <=> calcitriol [nucleus]
   Evidence: PMID 16374421

3868. transport of LTD4 (cytosol to endoplasmic reticulum)
   LTD4 [cytosol] <=> LTD4 [endoplasmic reticulum]

3869. transport of leukotriene A4 (cytosol to endoplasmic reticulum)
   leukotriene A4 [cytosol] <=> leukotriene A4 [endoplasmic reticulum]

3870. transport of leukotriene B4 (cytosol to endoplasmic reticulum)
   leukotriene B4 [cytosol] <=> leukotriene B4 [endoplasmic reticulum]

3871. transport of D-proline (cytosol to lysosome)
   D-proline [cytosol] + H+ [cytosol] <=> D-proline [lysosome] + H+ [lysosome]
   Genes: SLC36A1

3872. transport of D-proline (cytosol to extracellular)
   D-proline [extracellular] + H+ [extracellular] => D-proline [cytosol] + H+ [cytosol]
   Genes: SLC36A1

3873. D-Proline Transport, Extracellular
   D-proline [cytosol] <=> D-proline [extracellular]
   Note: added during gap-filling. Diffusion into the blood is assumed.

3874. transport of etiocholanolone (cytosol to endoplasmic reticulum)
   etiocholanolone [cytosol] <=> etiocholanolone [endoplasmic reticulum]

3875. Transport of 3Alpha-Hydroxy-5Beta-Androstan-17-One, Endoplasmatic Reticulum
   ATP [cytosol] + etiocholanolone [endoplasmic reticulum] + H2O [cytosol] => ADP [cytosol] + etiocholanolone [cytosol] + H+ [cytosol] + Pi [cytosol]
   Evidence: PMID 15290871

3876. transport of etiocholanolone (cytosol to extracellular)
   etiocholanolone [cytosol] <=> etiocholanolone [extracellular]

3877. Transport of 3Alpha-Hydroxy-5Beta-Androstan-17-One, Extracellular
   ATP [cytosol] + etiocholanolone [cytosol] + H2O [cytosol] => ADP [cytosol] + etiocholanolone [extracellular] + H+ [cytosol] + Pi [cytosol]
   Genes: ABCB1
   Evidence: PMID 15290871

3878. transport of D-ornithine (cytosol to peroxisome)
   D-ornithine [cytosol] <=> D-ornithine [peroxisome]
   Genes: PXMP2
   Evidence: PMID 19352492
   Note: PXMP2 forms a non-selective pore in the peroxisomal membrane; Pxmp2-/- mice keep part of this permeability (PMID:19352492)

3879. Transport of Ornithine, Peroxisomal
   D-ornithine [peroxisome] + H+ [cytosol] <=> D-ornithine [cytosol] + H+ [peroxisome]
   Evidence: PMID 12807890

3880. transport of D-ornithine (cytosol to extracellular)
   D-ornithine [cytosol] <=> D-ornithine [extracellular]

3881. Transport of Ornithine, Extracellular Space
   D-ornithine [cytosol] + H+ [extracellular] <=> D-ornithine [extracellular] + H+ [cytosol]
   Evidence: PMID 12807890

3882. transport of creatinine (cytosol to extracellular)
   creatinine [cytosol] <=> creatinine [extracellular]
   Genes: SLC22A2

3883. transport of creatinine (cytosol to extracellular)
   creatinine [extracellular] + H+ [extracellular] => creatinine [cytosol] + H+ [cytosol]
   Genes: SLC47A1 or SLC47A2

3884. transport of guanidine (cytosol to extracellular)
   guanidine [cytosol] <=> guanidine [extracellular]
   Genes: SLC22A3 or SLC22A1

3885. transport of guanidine (cytosol to extracellular)
   guanidine [extracellular] + H+ [extracellular] => guanidine [cytosol] + H+ [cytosol]
   Genes: SLC47A1 or SLC47A2

3886. transport of metformin (cytosol to extracellular)
   metformin [cytosol] <=> metformin [extracellular]
   Genes: SLC22A2 or SLC22A1

3887. transport of metformin (cytosol to extracellular)
   H+ [extracellular] + metformin [extracellular] => H+ [cytosol] + metformin [cytosol]
   Genes: SLC47A1 or SLC47A2

3888. Vitamin Transport by ABCa4
   ATP [cytosol] + H2O [cytosol] + retinal [extracellular] => ADP [cytosol] + H+ [cytosol] + Pi [cytosol] + retinal [cytosol]
   Genes: ABCA4

3889. Transport of Retinal
   retinal [cytosol] <=> retinal [extracellular]
   Evidence: PMID 24870542

3890. Transport of 6Z,9Z-Octadecadienoylcarnitine
   (6Z,9Z)-octadecadienoylcarnitine [cytosol] + Na+ [cytosol] => (6Z,9Z)-octadecadienoylcarnitine [extracellular] + Na+ [extracellular]
   Genes: SLC22A5

3891. Transport of 6Z,9Z-Octadecadienoylcarnitine
   (6Z,9Z)-octadecadienoylcarnitine [extracellular] <=> (6Z,9Z)-octadecadienoylcarnitine [cytosol]

3892. Transport of L-Oleoylcarnitine
   Na+ [cytosol] + octadecenoylcarnitine(5) [cytosol] => Na+ [extracellular] + octadecenoylcarnitine(5) [extracellular]
   Genes: SLC22A5

3893. Transport of L-Oleoylcarnitine
   octadecenoylcarnitine(5) [extracellular] <=> octadecenoylcarnitine(5) [cytosol]

3894. Transport of O-Octadecanoyl-R-Carnitine
   Na+ [cytosol] + stearoylcarnitine [cytosol] => Na+ [extracellular] + stearoylcarnitine [extracellular]
   Genes: SLC22A5

3895. Transport of O-Octadecanoyl-R-Carnitine
   stearoylcarnitine [extracellular] <=> stearoylcarnitine [cytosol]